Anaplerotic Reactions in an organism or community that the file does not name
Subsystem of SRR9206453.asm1 (Gibbons-Lab/2021_microbiome_course_data), a genome-scale metabolic model of an organism or community that the file does not name. It holds 5 reactions and 5 genes.
The model file names no subsystems; reactions are grouped by the subsystem or pathway that their identifiers have in BiGG, VMH, KEGG or MetaCyc, so a group may be only a fragment of its pathway.

- L-Malate + NAD+ => CO2 + NADH + Pyruvate in the cytosol. Malic enzyme (NAD) (EC 1.1.1.38, 1.1.1.39), encoded by k141_31_45. Rhea 12653, 12654; KEGG R00214; MetaNetX MNXR101446.
- L-Malate + NADP+ => CO2 + NADPH + Pyruvate in the cytosol. Malic enzyme (NADP) (EC 1.1.1.40), encoded by k141_31_45. Rhea 18253, 18254; KEGG R00216; MetaNetX MNXR101443.
- H2O + Diphosphate => H+ + 2 Phosphate in the cytosol. Inorganic diphosphatase (EC 3.6.1.1), encoded by k141_33_46 or k141_36_300 or k141_57_63. Rhea 24576, 24577; KEGG R00004; MetaNetX MNXR100808.
- H2O + Inorganic triphosphate => H+ + Phosphate + Diphosphate in the cytosol. Inorganic triphosphatase (EC 3.6.1.25), encoded by k141_36_300. Rhea 14157, 14158; KEGG R00138; MetaNetX MNXR103069.
- ATP + Oxaloacetate => ADP + CO2 + Phosphoenolpyruvate in the cytosol. Phosphoenolpyruvate carboxykinase (EC 4.1.1.49), encoded by k141_43_154. Rhea 18617, 18618; KEGG R00341; MetaNetX MNXR103099.

Genes: k141_31_45, k141_33_46, k141_36_300, k141_57_63, k141_43_154